One subsystem of GCF_000154205.1_ASM15420v1_genomic (zimmmermann-kogadeeva-group/GEMsembler), a genome-scale metabolic model of an organism or community that the file does not name: 5 reactions and 1 gene.

reaction | equation | compartment | EC | gene rule | PMID
GTP 7,8-8,9-dihydrolase | H2O + GTP => 2 H+ + Formate + 7,8-Dihydroneopterin 3'-triphosphate | cytosol | 3.5.4.16 | NZ_DS362247.1_253537_254079 | -
formamidopyrimidine nucleoside triphosphate amidohydrolase | H2O + Formamidopyrimidine nucleoside triphosphate <=> H+ + Formate + 2,5-Diaminopyrimidine nucleoside triphosphate | cytosol | 3.5.4.16 | NZ_DS362247.1_253537_254079 | -
2,5-Diaminopyrimidine nucleoside triphosphate mutase | 2,5-Diaminopyrimidine nucleoside triphosphate <=> 2,5-Diamino-6-(5'-triphosphoryl-3',4'-trihydroxy-2'-oxopentyl)- amino-4-oxopyrimidine | cytosol | 3.5.4.16 | NZ_DS362247.1_253537_254079 | -
2-Amino-4-hydroxy-6-(erythro-1,2,3-trihydroxypropyl) dihydropteridine triphosphate hydrolase | 2,5-Diamino-6-(5'-triphosphoryl-3',4'-trihydroxy-2'-oxopentyl)- amino-4-oxopyrimidine => H2O + 7,8-Dihydroneopterin 3'-triphosphate | cytosol | 3.5.4.16 | NZ_DS362247.1_253537_254079 | -
GTP 8,9-hydrolase | H2O + GTP => H+ + Formamidopyrimidine nucleoside triphosphate | cytosol | 3.5.4.16 | NZ_DS362247.1_253537_254079 | -

Subsystem: preQ0 biosynthesis